Lysine biosynthesis in an organism or community that the file does not name
Subsystem of Bacteroides_SEED_model (itsamit/Type-2-diabetes), a genome-scale metabolic model of an organism or community that the file does not name. It holds 9 reactions and 4 genes.
The model file names no subsystems; reactions are grouped by the subsystem or pathway that their identifiers have in BiGG, VMH, KEGG or MetaCyc, so a group may be only a fragment of its pathway.

1. L-aspartate-4-semialdehyde hydro-lyase [adding pyruvate and cyclizing; (2S,4S)-4-hydroxy-2,3,4,5-tetrahydrodipicolinate-forming], EC 4.3.3.7
   Pyruvate + L-Aspartate4-semialdehyde <-> H2O + H+ + (2S,4S)-4-Hydroxy-2,3,4,5-tetrahydrodipicolinate  (cytosol_0)

2. 2,3,4,5-tetrahydrodipicolinate:NAD+ 4-oxidoreductase, EC 1.17.1.8
   H+ + (2S,4S)-4-Hydroxy-2,3,4,5-tetrahydrodipicolinate + NADH <-> H2O + NAD + tetrahydrodipicolinate  (cytosol_0)

3. LL-2,6-diaminoheptanedioate:2-oxoglutarate aminotransferase, EC 2.6.1.83
   H2O + L-Glutamate + H+ + tetrahydrodipicolinate -> 2-Oxoglutarate + LL-2,6-Diaminopimelate  (cytosol_0)
   Genes: fig|6666666.865181.peg.3109

4. LL-2,6-Diaminoheptanedioate 2-epimerase, EC 5.1.1.7
   LL-2,6-Diaminopimelate <-> meso-2,6-Diaminopimelate  (cytosol_0)
   Genes: fig|6666666.865181.peg.3110

5. meso-2,6-diaminoheptanedioate:NADP+ oxidoreductase (deaminating), EC 1.4.1.16
   H2O + NADP + meso-2,6-Diaminopimelate <-> NADPH + NH3 + H+ + L-2-Amino-6-oxopimelate  (cytosol_0)
   Genes: fig|6666666.865181.peg.2988

6. rxn03012, EC 3.5.99.-
   L-2-Amino-6-oxopimelate -> H2O + H+ + tetrahydrodipicolinate  (cytosol_0)
   Genes: unknown gene

7. meso 2 6 diaminoheptanedioate carboxy lyase L lysine forming, EC 4.1.1.20
   H+ + meso-2,6-Diaminopimelate <-> CO2 + L-Lysine  (cytosol_0)
   Genes: fig|6666666.865181.peg.207

8. UDP N acetylmuramoyl L alanyl D glutamate L meso 2 6 diaminoheptanedioate gamma ligase ADP forming, EC 6.3.2.13
   ATP + meso-2,6-Diaminopimelate + UDP-N-acetylmuramoyl-L-alanyl-D-glutamate -> Phosphate + H+ + ADP + UDP-N-acetylmuramoyl-L-alanyl-D-gamma-glutamyl-meso-2-6-diaminopimelate  (cytosol_0)
   Genes: unknown gene

9. UDP N acetylmuramoyl L alanyl D glutamyl meso 2 6 diaminoheptanedioate D alanyl D alanine ligaseADP forming, EC 6.3.2.10, 6.3.2.15
   UDP-N-acetylmuramoyl-L-alanyl-D-gamma-glutamyl-meso-2-6-diaminopimelate + ATP + Ala-Ala -> UDP-N-acetylmuramoyl-L-alanyl-D-glutamyl-6-carboxy-L-lysyl-D-alanyl- D-alanine + Phosphate + H+ + ADP  (cytosol_0)
   Genes: unknown gene